E_rectale_ATCC33656 (cumbof/muODE): L-phenylalanine degradation VI (Stickland reaction)
Organism: an organism or community that the file does not name
14 reactions and 4 genes.

- ETF-Reduced + (E)-Cinnamate -> H+ + ETF-Oxidized + Phenylpropanoate in the cytosol. 3-(aryl)acrylate reductase (EC 1.3.8.15), encoded by NC_012781_1_638.
- ETF-Reduced + (2E)-3-(1H-indol-3-yl)prop-2-enoate -> H+ + ETF-Oxidized + 3-(1H-indol-3-yl)propanoate in the cytosol. 3-(aryl)acrylate reductase (EC 1.3.8.15), encoded by NC_012781_1_638.
- ETF-Reduced + 4-Coumarate -> H+ + ETF-Oxidized + Phloretate in the cytosol. 3-(aryl)acrylate reductase (EC 1.3.8.15), encoded by NC_012781_1_638.
- 2-Oxoglutarate + L-Aspartate <-> L-Glutamate + Oxaloacetate in the cytosol. L-Aspartate:2-oxoglutarate aminotransferase (EC 2.6.1.1, 2.6.1.57, 2.6.1.27), encoded by NC_012781_1_2262 or NC_012781_1_2662 or NC_012781_1_481. KEGG R00355; MetaNetX MNXR96079.
- 2-Oxoglutarate + L-Tryptophan <-> L-Glutamate + Indolepyruvate in the cytosol. L-Tryptophan:2-oxoglutarate aminotransferase (EC 2.6.1.1, 2.6.1.57, 2.6.1.27), encoded by NC_012781_1_2262 or NC_012781_1_2662 or NC_012781_1_481. KEGG R00684; MetaNetX MNXR104947.
- 2-Oxoglutarate + L-Phenylalanine <-> L-Glutamate + Phenylpyruvate in the cytosol. L-Phenylalanine:2-oxoglutarate aminotransferase (EC 2.6.1.1, 2.6.1.57, 2.6.1.27), encoded by NC_012781_1_2262 or NC_012781_1_2662 or NC_012781_1_481. MetaNetX MNXR102631.
- 2-Oxoglutarate + L-Tyrosine <-> L-Glutamate + p-hydroxyphenylpyruvate in the cytosol. L-Tyrosine:2-oxoglutarate aminotransferase (EC 2.6.1.1, 2.6.1.57, 2.6.1.27), encoded by NC_012781_1_2262 or NC_012781_1_2662 or NC_012781_1_481. KEGG R00734; MetaNetX MNXR105000.
- 2-Oxoglutarate + L-Cysteine <-> L-Glutamate + Mercaptopyruvate in the cytosol. L-Cysteine:2-oxoglutarate aminotransferase (EC 2.6.1.1, 2.6.1.57, 2.6.1.27), encoded by NC_012781_1_2262 or NC_012781_1_2662 or NC_012781_1_481. KEGG R00895, R00896; MetaNetX MNXR96990.
- 2-Oxoglutarate + L-Cysteate <-> L-Glutamate + 3-Sulfopyruvate in the cytosol. L-Cysteate:2-oxoglutarate aminotransferase (EC 2.6.1.1, 2.6.1.57, 2.6.1.27), encoded by NC_012781_1_2262 or NC_012781_1_2662 or NC_012781_1_481. KEGG R02433; MetaNetX MNXR95161.
- 2-Oxoglutarate + 3-Sulfinoalanine <-> L-Glutamate + 3-Sulfinopyruvate in the cytosol. 3-Sulfino-L-alanine:2-oxoglutarate aminotransferase (EC 2.6.1.1, 2.6.1.57, 2.6.1.27), encoded by NC_012781_1_2262 or NC_012781_1_2662 or NC_012781_1_481. KEGG R02619; MetaNetX MNXR107620.
- 2-Oxoglutarate + 5-Hydroxy-L-tryptophan <-> L-Glutamate + 5-Hydroxyindolepyruvate in the cytosol. 5-Hydroxy-L-tryptophan:2-oxoglutarate aminotransferase (EC 2.6.1.1, 2.6.1.57, 2.6.1.27), encoded by NC_012781_1_2262 or NC_012781_1_2662 or NC_012781_1_481. MetaNetX MNXR107675.
- L-Glutamate + 4-methylthio 2-oxobutyrate <-> 2-Oxoglutarate + L-Methionine in the cytosol. 2-keto-4-methylthiobutyrate transamination (EC 2.6.1.1, 2.6.1.57, 2.6.1.27), encoded by NC_012781_1_2262 or NC_012781_1_2662 or NC_012781_1_481. KEGG R07396; MetaNetX MNXR95923.
- 2-Oxoglutarate + (2S,4R)-2-amino-4-hydroxypentanedioate <-> L-Glutamate + (2R)-2-hydroxy-4-oxopentanedioate in the cytosol. L-erythro-4-Hydroxyglutamate:2-oxoglutarate aminotransferase (EC 2.6.1.1, 2.6.1.57, 2.6.1.27), encoded by NC_012781_1_2262 or NC_012781_1_2662 or NC_012781_1_481.
- Oxaloacetate + Pretyrosine <-> L-Aspartate + Prephenate in the cytosol. L-arogenate:2-oxoglutarate aminotransferase (EC 2.6.1.1, 2.6.1.57, 2.6.1.27), encoded by NC_012781_1_2262 or NC_012781_1_2662 or NC_012781_1_481. KEGG R01731; MetaNetX MNXR107146.